Taurine and hypotaurine metabolism in Shigella flexneri serotype 5b (strain 8401)
Subsystem of Path2Models BMID000000140721, a genome-scale metabolic model of Shigella flexneri serotype 5b (strain 8401). It holds 8 reactions and 14 genes.
The model assigns no subsystems; reactions are grouped by the KEGG pathway of their KEGG reaction, so a group may be only a fragment of its pathway. Arrows are two-way because the pipeline did not curate directions.

1. acetyl-CoA:phosphate acetyltransferase, EC 2.3.1.8
   CoA + acetyl phosphate(2-) <=> acetyl-CoA(4-) + phosphate  (intracellular)
   Genes: SFV_2364 or MetaCyc_GHZM_2360_MONOMER
   KEGG R00230

2. 3-Sulfo-L-alanine carboxy-lyase (taurine-forming), EC 4.1.1.-, 4.1.1.15, 4.1.1.29
   H(+) + L-cysteate(1-) <=> CO(2) + taurine  (intracellular)
   Genes: SFV_1730 or SFV_3989
   KEGG R01682

3. Taurine, 2-oxoglutarate:O2 oxidoreductase (sulfite-forming), EC 1.14.11.17
   CO(2) + ammonioacetaldehyde + succinate(2-) + HSO(3)(-) <=> 2-oxoglutarate + taurine + dioxygen  (intracellular)
   Genes: SFV_0332 or MetaCyc_GHZM_331_MONOMER
   KEGG R05320

4. L-glutamate:NAD+ oxidoreductase (deaminating), EC 1.4.1.2, 1.4.1.3, 1.4.1.4
   H2O + NAD(+) + L-glutamate <=> H(+) + NADH(2-) + NH4(+) + 2-oxoglutarate  (intracellular)
   Genes: SFV_1457 or SFV_0930 or SFV_3242 or SFV_3243
   KEGG R00243

5. L-Alanine:NAD+ oxidoreductase (deaminating), EC 1.4.1.1
   H2O + L-alanine zwitterion + NAD(+) <=> H(+) + NADH(2-) + NH4(+) + pyruvate  (intracellular)
   Genes: SFV_2357
   KEGG R00396

6. (5-L-glutamyl)-peptide:taurine 5-glutamyltransferase, EC 2.3.2.2
   taurine + (5-L-Glutamyl)-peptide <=> a peptide + 5-Glutamyl-taurine  (intracellular)
   Genes: SFV_3450
   KEGG R01687

7. 3-Sulfino-L-alanine carboxy-lyase, EC 4.1.1.15, 4.1.1.29
   H(+) + 3-sulfino-L-alanine <=> CO(2) + hypotaurine zwitterion  (intracellular)
   Genes: SFV_1730 or SFV_3989
   KEGG R02466

8. ATP:acetate phosphotransferase, EC 2.7.2.1, 2.7.2.15
   acetyl phosphate(2-) + ADP <=> acetate + ATP  (intracellular)
   Genes: SFV_2363 or MetaCyc_GHZM_2359_MONOMER
   KEGG R00315

Genes: SFV_0332, MetaCyc_GHZM_331_MONOMER, SFV_2364, MetaCyc_GHZM_2360_MONOMER, SFV_1730, SFV_3989, SFV_3450, SFV_2363, MetaCyc_GHZM_2359_MONOMER, SFV_1457, SFV_0930, SFV_3242, SFV_3243, SFV_2357